# Biosynthesis of secondary metabolites - Mucilaginibacter daejeonensis (part 2 of 2)
KEGG pathway mdj01110
Organism: Mucilaginibacter daejeonensis (Prokaryotes > Bacteria > Bacteroidota > Mucilaginibacter)
Derived from the reference map by orthology, which does not show that the pathway is active here.

Further reactions:
cis-beta-D-Glucosyl-2-hydroxycinnamate <=> cis-2-Hydroxycinnamate. cis-beta-D-Glucosyl-2-hydroxycinnamate + H2O <=> cis-2-Hydroxycinnamate + D-Glucose (R04998, EC 3.2.1.21). Catalysed by beta-glucosidase: LLH06_03730, LLH06_04210, LLH06_07540, LLH06_08350, bglX (LLH06_10900), bglX (LLH06_11755), LLH06_11850, LLH06_11855, LLH06_14945; beta-glucosidase: LLH06_09095, LLH06_13125.
Malonyl-CoA <=> Dodecanoyl-[acyl-carrier protein]. Malonyl-CoA + Acetyl-CoA <=> Dodecanoyl-[acyl-carrier protein] (R11671). Catalysed by 3-oxoacyl-[acyl-carrier protein] reductase: LLH06_13550, fabG (LLH06_15750), LLH06_16160, fabG (LLH06_17620), LLH06_19170; enoyl-[acyl-carrier protein] reductase I: LLH06_19555; [acyl-carrier-protein] S-malonyltransferase: fabD.
L-Aspartate <=> Oxaloacetate. L-Aspartate + 2-Oxoglutarate <=> Oxaloacetate + L-Glutamate (R00355, EC 2.6.1.1). Catalysed by aspartate aminotransferase: LLH06_01755, LLH06_06905, LLH06_13985.
Pyruvate <=> Phosphoenolpyruvate. ATP + Pyruvate <=> ADP + Phosphoenolpyruvate (R00200, EC 2.7.1.40). Catalysed by pyruvate kinase: pyk (LLH06_20465).
Pyruvate <=> Acetyl-CoA. Pyruvate + CoA + NAD+ <=> Acetyl-CoA + CO2 + NADH + H+ (R00209, EC 1.2.1.104). Catalysed by pyruvate dehydrogenase E1 component subunit alpha: pdhA (LLH06_19860); pyruvate dehydrogenase E1 component subunit beta: LLH06_02005; dihydrolipoyl dehydrogenase: lpdA; pyruvate dehydrogenase E2 component (dihydrolipoyllysine-residue acetyltransferase): LLH06_19855.
4-Coumarate <=> 4-Hydroxystyrene. 4-Coumarate <=> 4-Hydroxystyrene + CO2 (R02952, EC 4.1.1.102). Catalysed by flavin prenyltransferase: LLH06_09135.
Sinapyl alcohol <=> Syringyl lignin (R03919, EC 1.11.1.21). Catalysed by catalase-peroxidase: katG (LLH06_18960).
L-Tyrosine <=> 3-(4-Hydroxyphenyl)pyruvate. L-Tyrosine + 2-Oxoglutarate <=> 3-(4-Hydroxyphenyl)pyruvate + L-Glutamate (R00734, EC 2.6.1.1, 2.6.1.9). Catalysed by aspartate aminotransferase: LLH06_01755, LLH06_06905, LLH06_13985; histidinol-phosphate aminotransferase: hisC.
Coniferyl alcohol <=> Guaiacyl lignin (R02596, EC 1.11.1.21). Catalysed by catalase-peroxidase: katG.
4-Coumaryl alcohol <=> p-Hydroxyphenyl lignin (R04007, EC 1.11.1.21). Catalysed by catalase-peroxidase: katG.
Dimethylallyl diphosphate <=> tRNA containing 6-isopentenyladenosine. Dimethylallyl diphosphate + tRNA adenine <=> Diphosphate + tRNA containing 6-isopentenyladenosine (R01122, EC 2.5.1.75). Catalysed by tRNA dimethylallyltransferase: miaA (LLH06_16940).
Dimethylallyl diphosphate <=> 1-Hydroxy-2-methyl-2-butenyl 4-diphosphate. Dimethylallyl diphosphate + 2 Oxidized ferredoxin + H2O <=> 1-Hydroxy-2-methyl-2-butenyl 4-diphosphate + 2 Reduced ferredoxin + 2 H+ (R08210, EC 1.17.7.4). Catalysed by 4-hydroxy-3-methylbut-2-en-1-yl diphosphate reductase: LLH06_20030.
Chorismate <=> 3-[(1-Carboxyvinyl)oxy]benzoate. Chorismate <=> 3-[(1-Carboxyvinyl)oxy]benzoate + H2O (R10666, EC 4.2.1.151). Catalysed by chorismate dehydratase: LLH06_13400.
3-[(1-Carboxyvinyl)oxy]benzoate <=> 6-Amino-6-deoxyfutalosine. S-Adenosyl-L-methionine + 3-[(1-Carboxyvinyl)oxy]benzoate + H2O <=> 6-Amino-6-deoxyfutalosine + L-Methionine + HCO3- (R10667, EC 2.5.1.120). Catalysed by aminodeoxyfutalosine synthase: mqnE (LLH06_13410).
Dehypoxanthine futalosine <=> Cyclic dehypoxanthine futalosine. Dehypoxanthine futalosine + S-Adenosyl-L-methionine <=> Cyclic dehypoxanthine futalosine + 5'-Deoxyadenosine + L-Methionine (R08588, EC 1.21.98.1). Catalysed by cyclic dehypoxanthinyl futalosine synthase: LLH06_12235.
Cyclic dehypoxanthine futalosine <=> 1,4-Dihydroxy-6-naphthoate. Cyclic dehypoxanthine futalosine <=> 1,4-Dihydroxy-6-naphthoate + Glycerone (R08589, EC 4.1.99.29). Catalysed by 5,8-dihydroxy-2-naphthoate synthase: LLH06_00740.
6-Amino-6-deoxyfutalosine <=> Futalosine. 6-Amino-6-deoxyfutalosine + H2O <=> Futalosine + Ammonia (R10695, EC 3.5.4.40). Catalysed by aminodeoxyfutalosine deaminase: LLH06_18490.
Futalosine <=> Dehypoxanthine futalosine. Futalosine + H2O <=> Dehypoxanthine futalosine + Hypoxanthine (R08587, EC 3.2.2.26). Catalysed by futalosine hydrolase: mqnB (LLH06_00745).
2-Oxoglutarate <=> Succinyl-CoA. 2-Oxoglutarate + CoA + NAD+ <=> Succinyl-CoA + CO2 + NADH + H+ (R08549, EC 1.2.1.105). Catalysed by 2-oxoglutarate dehydrogenase E1 component: LLH06_05250; dihydrolipoyl dehydrogenase: lpdA; 2-oxoglutarate dehydrogenase E2 component (dihydrolipoamide succinyltransferase): odhB (LLH06_05255), LLH06_13555.
L-Glutamate <=> 2-Oxoglutarate. 2 L-Glutamate + NADP+ <=> L-Glutamine + 2-Oxoglutarate + NADPH + H+ (R00114, EC 1.4.1.13). Catalysed by glutamate synthase (NADPH) large chain: gltB (LLH06_11315); glutamate synthase (NADPH) small chain: LLH06_11310.
L-Glutamate <=> L-Glutamyl 5-phosphate. ATP + L-Glutamate <=> ADP + L-Glutamyl 5-phosphate (R00239, EC 2.7.2.11). Catalysed by glutamate 5-kinase: proB (LLH06_03960).
N-Acetyl-L-glutamate <=> N-Acetyl-L-glutamate 5-phosphate. ATP + N-Acetyl-L-glutamate <=> ADP + N-Acetyl-L-glutamate 5-phosphate (R02649, EC 2.7.2.8). Catalysed by acetylglutamate kinase: argB (LLH06_11255).
Uroporphyrinogen I <=> Coproporphyrinogen I. Uroporphyrinogen I <=> Coproporphyrinogen I + 4 CO2 (R04972, EC 4.1.1.37). Catalysed by uroporphyrinogen decarboxylase: hemE.
Protoporphyrin <=> Magnesium protoporphyrin. ATP + Protoporphyrin + Magnesium cation + H2O <=> ADP + Orthophosphate + Magnesium protoporphyrin + 2 H+ (R03877, EC 6.6.1.1). Catalysed by magnesium chelatase subunit I: LLH06_04555.
Heme <=> Heme O. Heme + H2O + trans,trans-Farnesyl diphosphate <=> Heme O + Diphosphate (R07411, EC 2.5.1.141). Catalysed by heme o synthase: cyoE (LLH06_03125).
Heme O <=> Heme A. Heme O + H2O + 2 Acceptor <=> Heme A + 2 Reduced acceptor (R07412, EC 1.17.99.9). Catalysed by heme a synthase: LLH06_03120.
3-Phospho-D-glycerate <=> 3-Phospho-D-glyceroyl phosphate. ATP + 3-Phospho-D-glycerate <=> ADP + 3-Phospho-D-glyceroyl phosphate (R01512, EC 2.7.2.3). Catalysed by phosphoglycerate kinase: LLH06_04660.
3-Phospho-D-glycerate <=> 3-Phosphonooxypyruvate. 3-Phospho-D-glycerate + NAD+ <=> 3-Phosphonooxypyruvate + NADH + H+ (R01513, EC 1.1.1.95). Catalysed by D-3-phosphoglycerate dehydrogenase / 2-oxoglutarate reductase: LLH06_13625, LLH06_17875, LLH06_18865.
L-Serine <=> Pyruvate. L-Serine <=> Pyruvate + Ammonia (R00220, EC 4.3.1.17, 4.3.1.19). Catalysed by L-serine dehydratase: LLH06_05125; threonine dehydratase: ilvA (LLH06_05660).
O-Phospho-L-serine <=> 3-Phosphonooxypyruvate. O-Phospho-L-serine + 2-Oxoglutarate <=> 3-Phosphonooxypyruvate + L-Glutamate (R04173, EC 2.6.1.52). Catalysed by phosphoserine aminotransferase: serC (LLH06_13630).
L-Serine <=> L-Cysteine. L-Serine + Hydrogen sulfide <=> L-Cysteine + H2O (R00891, EC 4.2.1.22). Catalysed by cystathionine beta-synthase: LLH06_10995.
L-Serine <=> L-Cystathionine. L-Serine + L-Homocysteine <=> L-Cystathionine + H2O (R01290, EC 4.2.1.22). Catalysed by cystathionine beta-synthase: LLH06_10995.
L-Cystathionine <=> L-Cysteine. L-Cystathionine + H2O <=> L-Cysteine + Ammonia + 2-Oxobutanoate (R01001, EC 4.4.1.1). Catalysed by cystathionine gamma-lyase: LLH06_14645.
L-Homocysteine <=> L-Methionine. 5-Methyltetrahydrofolate + L-Homocysteine <=> Tetrahydrofolate + L-Methionine (R00946, EC 2.1.1.13). Catalysed by 5-methyltetrahydrofolate--homocysteine methyltransferase: metH (LLH06_01315).
2-(2'-Methylthio)ethylmalic acid <=> 3-(2'-Methylthio)ethylmalic acid (R08620, EC 4.2.1.170). Catalysed by 3-isopropylmalate/(R)-2-methylmalate dehydratase large subunit: leuC.
2-Oxo-5-methylthiopentanoic acid <=> Homomethionine. 2-Oxo-5-methylthiopentanoic acid + L-Amino acid <=> Homomethionine + 2-Oxo acid (R08622, EC 2.6.1.-). Catalysed by branched-chain amino acid aminotransferase: LLH06_12355, LLH06_17865.
L-Homocysteine <=> L-Methionine. 5-Methyltetrahydropteroyltri-L-glutamate + L-Homocysteine <=> Tetrahydropteroyltri-L-glutamate + L-Methionine (R04405, EC 2.1.1.14). Catalysed by 5-methyltetrahydropteroyltriglutamate--homocysteine methyltransferase: metE (LLH06_04320).
2-Phospho-D-glycerate <=> Phosphoenolpyruvate. 2-Phospho-D-glycerate <=> Phosphoenolpyruvate + H2O (R00658, EC 4.2.1.11). Catalysed by enolase 1/2/3: eno (LLH06_12865), eno (LLH06_16875).
2-Phospho-D-glycerate <=> 3-Phospho-D-glycerate (R01518, EC 5.4.2.11, 5.4.2.12). Catalysed by 2,3-bisphosphoglycerate-dependent phosphoglycerate mutase: gpmA (LLH06_13460); 2,3-bisphosphoglycerate-independent phosphoglycerate mutase: gpmI (LLH06_06955).
Ammonia <=> L-Glutamine. L-Glutamine + H2O <=> L-Glutamate + Ammonia (R00256, EC 3.5.1.2, 6.3.5.5). Catalysed by carbamoyl-phosphate synthase large subunit: carB; carbamoyl-phosphate synthase small subunit: carA; phosphoribosylformylglycinamidine synthase subunit PurQ / glutaminase: purQ (LLH06_18590).
L-Proline <=> (S)-1-Pyrroline-5-carboxylate. L-Proline + NAD+ <=> (S)-1-Pyrroline-5-carboxylate + NADH + H+ (R01248, EC 1.5.1.2). Catalysed by pyrroline-5-carboxylate reductase: proC (LLH06_11260).
L-Proline <=> (S)-1-Pyrroline-5-carboxylate. L-Proline + NADP+ <=> (S)-1-Pyrroline-5-carboxylate + NADPH + H+ (R01251, EC 1.5.1.2). Catalysed by pyrroline-5-carboxylate reductase: proC.
L-Proline <=> (S)-1-Pyrroline-5-carboxylate. L-Proline + Quinone <=> (S)-1-Pyrroline-5-carboxylate + Hydroquinone (R01253, EC 1.5.5.2). Catalysed by proline dehydrogenase: LLH06_11430.
CDP-diacylglycerol <=> Phosphatidylserine. CDP-diacylglycerol + L-Serine <=> CMP + Phosphatidylserine (R01800, EC 2.7.8.8). Catalysed by CDP-diacylglycerol---serine O-phosphatidyltransferase: LLH06_15330.
Phosphatidylserine <=> Phosphatidylethanolamine. Phosphatidylserine <=> Phosphatidylethanolamine + CO2 (R02055, EC 4.1.1.65). Catalysed by phosphatidylserine decarboxylase: LLH06_03235.
Phosphatidate <=> CDP-diacylglycerol. CTP + Phosphatidate <=> Diphosphate + CDP-diacylglycerol (R01799, EC 2.7.7.41). Catalysed by phosphatidate cytidylyltransferase: LLH06_03250.
Phosphatidate <=> 1-Acyl-sn-glycerol 3-phosphate. Phosphatidate + CoA <=> 1-Acyl-sn-glycerol 3-phosphate + Acyl-CoA (R02241, EC 2.3.1.51). Catalysed by 1-acyl-sn-glycerol-3-phosphate acyltransferase: LLH06_04630, LLH06_11580.
Phosphatidylcholine <=> 1,2-Diacyl-sn-glycerol. Phosphatidylcholine + H2O <=> 1,2-Diacyl-sn-glycerol + Choline phosphate (R01312, EC 3.1.4.3). Catalysed by phospholipase C: LLH06_20565.
1,2-Diacyl-sn-glycerol <=> Phosphatidate. ATP + 1,2-Diacyl-sn-glycerol <=> ADP + Phosphatidate (R02240, EC 2.7.1.107). Catalysed by diacylglycerol kinase (ATP): LLH06_19175.
Phosphatidylethanolamine <=> 1,2-Diacyl-sn-glycerol. Phosphatidylethanolamine + H2O <=> 1,2-Diacyl-sn-glycerol + Ethanolamine phosphate (R02052, EC 3.1.4.3). Catalysed by phospholipase C: LLH06_20565.
ADP <=> ATP. ATP + NDP <=> ADP + Nucleoside triphosphate (R00331, EC 2.7.4.6). Catalysed by nucleoside-diphosphate kinase: LLH06_17705.
L-Ornithine <=> L-Glutamate 5-semialdehyde. L-Ornithine + 2-Oxoglutarate <=> L-Glutamate 5-semialdehyde + L-Glutamate (R00667, EC 2.6.1.13). Catalysed by ornithine--oxo-acid transaminase: rocD (LLH06_15285).
L-Glutamate 5-semialdehyde <=> L-Glutamyl 5-phosphate. L-Glutamate 5-semialdehyde + Orthophosphate + NADP+ <=> L-Glutamyl 5-phosphate + NADPH + H+ (R03313, EC 1.2.1.41). Catalysed by glutamate-5-semialdehyde dehydrogenase: LLH06_03955.
N-Acetyl-L-glutamate 5-semialdehyde <=> N-Acetyl-L-glutamate 5-phosphate. N-Acetyl-L-glutamate 5-semialdehyde + Orthophosphate + NADP+ <=> N-Acetyl-L-glutamate 5-phosphate + NADPH + H+ (R03443, EC 1.2.1.38). Catalysed by N-acetyl-gamma-glutamyl-phosphate reductase: argC (LLH06_11230).
S-Adenosylmethioninamine + Putrescine <=> Spermidine. S-Adenosylmethioninamine + Putrescine <=> 5'-Methylthioadenosine + Spermidine (R01920, EC 2.5.1.16). Catalysed by spermidine synthase: LLH06_07730.
sn-Glycerol 3-phosphate <=> Glycerone phosphate. sn-Glycerol 3-phosphate + NAD+ <=> Glycerone phosphate + NADH + H+ (R00842, EC 1.1.1.94). Catalysed by glycerol-3-phosphate dehydrogenase (NAD(P)+): LLH06_02870.
sn-Glycerol 3-phosphate <=> Glycerone phosphate. sn-Glycerol 3-phosphate + NADP+ <=> Glycerone phosphate + NADPH + H+ (R00844, EC 1.1.1.94). Catalysed by glycerol-3-phosphate dehydrogenase (NAD(P)+): LLH06_02870.
sn-Glycerol 3-phosphate <=> 1-Acyl-sn-glycerol 3-phosphate. Acyl phosphate + sn-Glycerol 3-phosphate <=> 1-Acyl-sn-glycerol 3-phosphate + Orthophosphate (R12241, EC 2.3.1.275). Catalysed by acyl phosphate:glycerol-3-phosphate acyltransferase: plsY (LLH06_06965).
D-Ribulose 5-phosphate <=> D-Xylulose 5-phosphate (R01529, EC 5.1.3.1). Catalysed by ribulose-phosphate 3-epimerase: rpe (LLH06_13635).
2-Polyprenyl-6-methoxy-1,4-benzoquinone <=> 2-Polyprenyl-3-methyl-6-methoxy-1,4-benzoquinone. 2-Polyprenyl-6-methoxy-1,4-benzoquinone + S-Adenosyl-L-methionine <=> 2-Polyprenyl-3-methyl-6-methoxy-1,4-benzoquinone + S-Adenosyl-L-homocysteine (R08774). Catalysed by demethylmenaquinone methyltransferase / 2-methoxy-6-polyprenyl-1,4-benzoquinol methylase: ubiE.
D-Fructose 6-phosphate <=> D-Fructose 1,6-bisphosphate. ATP + D-Fructose 6-phosphate <=> ADP + D-Fructose 1,6-bisphosphate (R00756, EC 2.7.1.11). Catalysed by 6-phosphofructokinase 1: pfkA (LLH06_02955), pfkA (LLH06_04195); 6-phosphofructokinase 2: LLH06_17190.
D-Fructose 1,6-bisphosphate <=> Glycerone phosphate + D-Glyceraldehyde 3-phosphate (R01068, EC 4.1.2.13). Catalysed by fructose-bisphosphate aldolase, class II: fbaA (LLH06_14060); fructose-bisphosphate aldolase, class I: LLH06_17195.
D-Glyceraldehyde 3-phosphate <=> Glycerone phosphate (R01015, EC 5.3.1.1). Catalysed by triosephosphate isomerase (TIM): tpiA (LLH06_12290).
D-Glyceraldehyde 3-phosphate <=> 3-Phospho-D-glyceroyl phosphate. D-Glyceraldehyde 3-phosphate + Orthophosphate + NAD+ <=> 3-Phospho-D-glyceroyl phosphate + NADH + H+ (R01061, EC 1.2.1.12). Catalysed by glyceraldehyde 3-phosphate dehydrogenase (phosphorylating): gap (LLH06_04915), gap (LLH06_08155).
D-Glyceraldehyde 3-phosphate + D-Fructose 6-phosphate <=> D-Erythrose 4-phosphate + D-Xylulose 5-phosphate. D-Fructose 6-phosphate + D-Glyceraldehyde 3-phosphate <=> D-Erythrose 4-phosphate + D-Xylulose 5-phosphate (R01067, EC 2.2.1.1). Catalysed by transketolase: LLH06_11295, LLH06_11300.
D-Glyceraldehyde 3-phosphate + Sedoheptulose 7-phosphate <=> D-Xylulose 5-phosphate + D-Ribose 5-phosphate. Sedoheptulose 7-phosphate + D-Glyceraldehyde 3-phosphate <=> D-Ribose 5-phosphate + D-Xylulose 5-phosphate (R01641, EC 2.2.1.1). Catalysed by transketolase: LLH06_11295, LLH06_11300.
D-Ribose 5-phosphate <=> 5-Phospho-alpha-D-ribose 1-diphosphate. ATP + D-Ribose 5-phosphate <=> AMP + 5-Phospho-alpha-D-ribose 1-diphosphate (R01049, EC 2.7.6.1). Catalysed by ribose-phosphate pyrophosphokinase: prs (LLH06_04225), LLH06_04595.
D-Ribose 5-phosphate <=> D-Ribulose 5-phosphate (R01056, EC 5.3.1.6). Catalysed by ribose 5-phosphate isomerase B: rpiB (LLH06_18810).
D-Glyceraldehyde 3-phosphate + Sedoheptulose 7-phosphate <=> D-Erythrose 4-phosphate + D-Fructose 6-phosphate. Sedoheptulose 7-phosphate + D-Glyceraldehyde 3-phosphate <=> D-Erythrose 4-phosphate + D-Fructose 6-phosphate (R08575, EC 2.2.1.2). Catalysed by transaldolase: fsa (LLH06_11290).
D-Fructose 6-phosphate <=> D-Fructose 1,6-bisphosphate. D-Fructose 1,6-bisphosphate + H2O <=> D-Fructose 6-phosphate + Orthophosphate (R00762, EC 3.1.3.11). Catalysed by fructose-1,6-bisphosphatase I: fbp (LLH06_16205).
2-Oxoadipate <=> Glutaryl-CoA. 2-Oxoadipate + CoA + NAD+ <=> Glutaryl-CoA + CO2 + NADH + H+ (R01933, EC 1.2.1.-). Catalysed by dihydrolipoyl dehydrogenase: lpdA; 2-oxoglutarate dehydrogenase E2 component (dihydrolipoamide succinyltransferase): odhB, LLH06_13555.
Deacetylcephalosporin C <=> Cephalosporin C. Cephalosporin C + H2O <=> Deacetylcephalosporin C + Acetate (R03062, EC 3.1.1.41). Catalysed by cephalosporin-C deacetylase: LLH06_08425, LLH06_19410, LLH06_19415.
Indole <=> L-Tryptophan. L-Serine + Indole <=> L-Tryptophan + H2O (R00674, EC 4.2.1.20). Catalysed by tryptophan synthase alpha chain: trpA; tryptophan synthase beta chain: trpB.
S-Adenosyl-L-methionine <=> S-Adenosylmethioninamine. S-Adenosyl-L-methionine + H+ <=> S-Adenosylmethioninamine + CO2 (R00178, EC 4.1.1.50). Catalysed by S-adenosylmethionine decarboxylase: LLH06_07745.
Shikimate <=> 3-Dehydroshikimate. Shikimate + PQQ <=> 3-Dehydroshikimate + PQQH2 (R02415, EC 1.1.5.8). Catalysed by quinate dehydrogenase (quinone): LLH06_07640.
L-Arginine <=> L-Citrulline. L-Arginine + H2O <=> L-Citrulline + Ammonia (R00552, EC 3.5.3.6). Catalysed by arginine deiminase: LLH06_13380.
L-Arginine <=> Agmatine. L-Arginine <=> Agmatine + CO2 (R00566, EC 4.1.1.19). Catalysed by arginine decarboxylase: LLH06_13755.
Agmatine <=> N-Carbamoylputrescine. Agmatine + H2O <=> N-Carbamoylputrescine + Ammonia (R01416, EC 3.5.3.12). Catalysed by agmatine deiminase: LLH06_17160.
Prephenate <=> 3-(4-Hydroxyphenyl)pyruvate. Prephenate + NAD+ <=> 3-(4-Hydroxyphenyl)pyruvate + CO2 + NADH + H+ (R01728, EC 1.3.1.12). Catalysed by prephenate dehydrogenase: LLH06_17425.
Isocitrate <=> Oxalosuccinate. Isocitrate + NADP+ <=> Oxalosuccinate + NADPH + H+ (R01899, EC 1.1.1.42). Catalysed by isocitrate dehydrogenase: LLH06_16805.
Oxalosuccinate <=> 2-Oxoglutarate. Oxalosuccinate <=> 2-Oxoglutarate + CO2 (R00268, EC 1.1.1.42). Catalysed by isocitrate dehydrogenase: LLH06_16805.
(S)-Malate <=> Oxaloacetate. (S)-Malate + Quinone <=> Oxaloacetate + Hydroquinone (R00361, EC 1.1.5.4). Catalysed by malate dehydrogenase (quinone): LLH06_14690.
(S)-Malate <=> Fumarate. (S)-Malate <=> Fumarate + H2O (R01082, EC 4.2.1.2). Catalysed by fumarate hydratase, class II: fumC (LLH06_01875).
D-Glucose 1-phosphate <=> alpha-D-Glucose 6-phosphate (R00959, EC 5.4.2.2). Catalysed by phosphoglucomutase: LLH06_01235.
alpha-D-Glucose 6-phosphate <=> beta-D-Glucose 6-phosphate (R02739, EC 5.3.1.9). Catalysed by glucose-6-phosphate isomerase: pgi (LLH06_03035).
D-Glucono-1,5-lactone 6-phosphate <=> 6-Phospho-D-gluconate. D-Glucono-1,5-lactone 6-phosphate + H2O <=> 6-Phospho-D-gluconate (R02035, EC 3.1.1.31). Catalysed by 6-phosphogluconolactonase: LLH06_17780, LLH06_17785.
alpha-D-Glucose 6-phosphate <=> beta-D-Fructose 6-phosphate (R02740, EC 5.3.1.9). Catalysed by glucose-6-phosphate isomerase: pgi.
alpha-D-Glucose 6-phosphate <=> D-Fructose 6-phosphate (R13199, EC 5.3.1.9). Catalysed by glucose-6-phosphate isomerase: pgi.
D-Glucose 1-phosphate <=> D-Glucose 6-phosphate (R08639, EC 5.4.2.2). Catalysed by phosphoglucomutase: LLH06_01235.
D-Glucono-1,5-lactone <=> D-Gluconic acid. D-Glucono-1,5-lactone + H2O <=> D-Gluconic acid (R01519, EC 3.1.1.17). Catalysed by gluconolactonase: LLH06_09910.
D-Glucose 6-phosphate <=> D-Fructose 6-phosphate (R00771, EC 5.3.1.9). Catalysed by glucose-6-phosphate isomerase: pgi.
D-Glucose 6-phosphate <=> 1D-myo-Inositol 3-phosphate (R07324, EC 5.5.1.4). Catalysed by myo-inositol-1-phosphate synthase: LLH06_12445.
1D-myo-Inositol 3-phosphate <=> myo-Inositol. 1D-myo-Inositol 3-phosphate + H2O <=> myo-Inositol + Orthophosphate (R01187, EC 3.1.3.25). Catalysed by myo-inositol-1(or 4)-monophosphatase: LLH06_09160.
alpha,alpha-Trehalose <=> D-Glucose. alpha,alpha-Trehalose + H2O <=> 2 D-Glucose (R00010, EC 3.2.1.28). Catalysed by alpha,alpha-trehalase: treA (LLH06_00910).
L-Homoserine <=> O-Succinyl-L-homoserine. Succinyl-CoA + L-Homoserine <=> CoA + O-Succinyl-L-homoserine (R01777, EC 2.3.1.46). Catalysed by homoserine O-acetyltransferase/O-succinyltransferase: metX (LLH06_12630).
O-Succinyl-L-homoserine <=> Succinate + L-Cystathionine. O-Succinyl-L-homoserine + L-Cysteine <=> L-Cystathionine + Succinate (R03260, EC 2.5.1.48). Catalysed by cystathionine gamma-synthase: LLH06_14000.
Succinate <=> Succinyl-CoA. ATP + Succinate + CoA <=> ADP + Orthophosphate + Succinyl-CoA (R00405, EC 6.2.1.5). Catalysed by succinyl-CoA synthetase alpha subunit: sucD (LLH06_16465); succinyl-CoA synthetase beta subunit: sucC (LLH06_15075).
Succinate <=> Fumarate. Quinone + Succinate <=> Hydroquinone + Fumarate (R02164, EC 1.3.5.1). Catalysed by succinate dehydrogenase flavoprotein subunit: LLH06_02835; succinate dehydrogenase iron-sulfur subunit: LLH06_02840; succinate dehydrogenase cytochrome b subunit: LLH06_02830.
L-Threonine <=> Glycine. L-Threonine <=> Glycine + Acetaldehyde (R00751, EC 4.1.2.48). Catalysed by threonine aldolase: LLH06_12110.
L-Threonine <=> 2-Oxobutanoate. L-Threonine <=> 2-Oxobutanoate + Ammonia (R00996, EC 4.3.1.19). Catalysed by threonine dehydratase: ilvA.
(3R,2'S)-Myxol 2'-alpha-L-fucoside <=> (3S,2'S)-4-Ketomyxol 2'-alpha-L-fucoside. (3R,2'S)-Myxol 2'-alpha-L-fucoside + 2 Reduced acceptor + 2 Oxygen <=> (3S,2'S)-4-Ketomyxol 2'-alpha-L-fucoside + 2 Acceptor + 3 H2O (R07557, EC 1.14.99.64). Catalysed by beta-carotene/zeaxanthin 4-ketolase: LLH06_01495.
Links Echinenone and 3'-Hydroxyechinenone. Echinenone + 2 Reduced ferredoxin + H+ + Oxygen <=> 3'-Hydroxyechinenone + 2 Oxidized ferredoxin + H2O (R07561, EC 1.14.15.24). Catalysed by beta-carotene 3-hydroxylase: LLH06_02690.
Links 3'-Hydroxyechinenone and Phoenicoxanthin. 3'-Hydroxyechinenone + 2 Reduced acceptor + 2 Oxygen <=> Phoenicoxanthin + 2 Acceptor + 3 H2O (R07566, EC 1.14.99.64). Catalysed by beta-carotene/zeaxanthin 4-ketolase: LLH06_01495.
Links 3'-Hydroxyechinenone and Adonixanthin. 3'-Hydroxyechinenone + 2 Reduced ferredoxin + H+ + Oxygen <=> Adonixanthin + 2 Oxidized ferredoxin + H2O (R07569, EC 1.14.15.24). Catalysed by beta-carotene 3-hydroxylase: LLH06_02690.
Adonixanthin <=> Astaxanthin. Adonixanthin + 2 Reduced acceptor + 2 Oxygen <=> Astaxanthin + 2 Acceptor + 3 H2O (R07573, EC 1.14.99.64). Catalysed by beta-carotene/zeaxanthin 4-ketolase: LLH06_01495.
Echinenone <=> 3-Hydroxyechinenone. Echinenone + 2 Reduced ferredoxin + H+ + Oxygen <=> 3-Hydroxyechinenone + 2 Oxidized ferredoxin + H2O (R07562, EC 1.14.15.24). Catalysed by beta-carotene 3-hydroxylase: LLH06_02690.
3-Hydroxyechinenone <=> Phoenicoxanthin. 3-Hydroxyechinenone + 2 Reduced acceptor + 2 Oxygen <=> Phoenicoxanthin + 2 Acceptor + 3 H2O (R07567, EC 1.14.99.63). Catalysed by beta-carotene/zeaxanthin 4-ketolase: LLH06_01495.
3-Hydroxyechinenone <=> Adonixanthin. 3-Hydroxyechinenone + 2 Reduced ferredoxin + H+ + Oxygen <=> Adonixanthin + 2 Oxidized ferredoxin + H2O (R07570, EC 1.14.15.24). Catalysed by beta-carotene 3-hydroxylase: LLH06_02690.
Zeaxanthin <=> Adonixanthin. Zeaxanthin + 2 Reduced acceptor + 2 Oxygen <=> Adonixanthin + 2 Acceptor + 3 H2O (R07571, EC 1.14.99.64). Catalysed by beta-carotene/zeaxanthin 4-ketolase: LLH06_01495.
Links beta-Cryptoxanthin and 3'-Hydroxyechinenone. beta-Cryptoxanthin + 2 Reduced acceptor + 2 Oxygen <=> 3'-Hydroxyechinenone + 2 Acceptor + 3 H2O (R07564, EC 1.14.99.63). Catalysed by beta-carotene/zeaxanthin 4-ketolase: LLH06_01495.
beta-Cryptoxanthin <=> 3-Hydroxyechinenone. beta-Cryptoxanthin + 2 Reduced acceptor + 2 Oxygen <=> 3-Hydroxyechinenone + 2 Acceptor + 3 H2O (R07565, EC 1.14.99.64). Catalysed by beta-carotene/zeaxanthin 4-ketolase: LLH06_01495.
Penicillin <=> 6-Aminopenicillanate. Penicillin + H2O <=> Carboxylate + 6-Aminopenicillanate (R02170, EC 3.5.1.11). Catalysed by penicillin G amidase: LLH06_15160.
Fe-coproporphyrin III <=> Coproporphyrin III. Fe-coproporphyrin III + 2 H+ <=> Coproporphyrin III + Fe2+ (R11329, EC 4.99.1.9). Catalysed by protoporphyrin/coproporphyrin ferrochelatase: hemH.
Aminofructose 6-phosphate <=> Iminoerythrose 4-phosphate. Aminofructose 6-phosphate + D-Ribose 5-phosphate <=> Iminoerythrose 4-phosphate + Sedoheptulose 7-phosphate (R06590, EC 2.2.1.1). Catalysed by transketolase: LLH06_11295, LLH06_11300.
4,4'-Diaponeurosporene <=> 4,4'-Diaponeurosporenic acid. 4,4'-Diaponeurosporene + 3 Reduced acceptor + 3 Oxygen <=> 4,4'-Diaponeurosporenic acid + 3 Acceptor + 4 H2O (R07654). Catalysed by diapolycopene oxygenase: crtI (LLH06_01120).
4,4'-Diapolycopene <=> 4,4'-Diapolycopenedial. 4,4'-Diapolycopene + 4 Reduced acceptor + 4 Oxygen <=> 4,4'-Diapolycopenedial + 4 Acceptor + 6 H2O (R09671, EC 1.14.99.44). Catalysed by diapolycopene oxygenase: crtI.
AMP <=> ADP. ATP + AMP <=> 2 ADP (R00127, EC 2.7.4.3). Catalysed by adenylate kinase: LLH06_05745.
IMP <=> 1-(5'-Phosphoribosyl)-5-formamido-4-imidazolecarboxamide. IMP + H2O <=> 1-(5'-Phosphoribosyl)-5-formamido-4-imidazolecarboxamide (R01127, EC 3.5.4.10). Catalysed by phosphoribosylaminoimidazolecarboxamide formyltransferase / IMP cyclohydrolase: purH (LLH06_05845).
IMP <=> Xanthosine 5'-phosphate. IMP + NAD+ + H2O <=> Xanthosine 5'-phosphate + NADH + H+ (R01130, EC 1.1.1.205). Catalysed by IMP dehydrogenase: guaB (LLH06_16425).
Xanthosine 5'-phosphate <=> Xanthine. Xanthosine 5'-phosphate + Diphosphate <=> Xanthine + 5-Phospho-alpha-D-ribose 1-diphosphate (R02142, EC 2.4.2.8). Catalysed by hypoxanthine phosphoribosyltransferase: hpt (LLH06_02255).
Xanthosine 5'-phosphate <=> Xanthosine. Xanthosine 5'-phosphate + H2O <=> Xanthosine + Orthophosphate (R02719, EC 3.1.3.5). Catalysed by 5'-nucleotidase: LLH06_10690; 5'/3'-nucleotidase: surE (LLH06_02295).
Xanthosine <=> Xanthine. Xanthosine + Orthophosphate <=> Xanthine + alpha-D-Ribose 1-phosphate (R02297, EC 2.4.2.1). Catalysed by purine-nucleoside phosphorylase: LLH06_16520.
L-Asparagine <=> L-Aspartate. L-Asparagine + H2O <=> L-Aspartate + Ammonia (R00485, EC 3.5.1.1). Catalysed by L-asparaginase: LLH06_17680; L-asparaginase / beta-aspartyl-peptidase: LLH06_01575.
Sulfate <=> Adenylyl sulfate. ATP + Sulfate <=> Diphosphate + Adenylyl sulfate (R00529, EC 2.7.7.4). Catalysed by sulfate adenylyltransferase subunit 1: LLH06_05195; sulfate adenylyltransferase subunit 2: cysD (LLH06_05200).
N-Acetylornithine <=> L-Ornithine. N-Acetylornithine + H2O <=> Acetate + L-Ornithine (R00669, EC 3.5.1.16). Catalysed by acetylornithine deacetylase: LLH06_14840.
Ethanol <=> Acetaldehyde. Ethanol + NADP+ <=> Acetaldehyde + NADPH + H+ (R00746, EC 1.1.1.2). Catalysed by alcohol dehydrogenase (NADP+): LLH06_03985.
Ethanol <=> Acetaldehyde. Ethanol + NAD+ <=> Acetaldehyde + NADH + H+ (R00754, EC 1.1.1.1). Catalysed by S-(hydroxymethyl)glutathione dehydrogenase / alcohol dehydrogenase: LLH06_07330.
5-Phosphoribosylamine <=> 5-Phospho-alpha-D-ribose 1-diphosphate. 5-Phosphoribosylamine + Diphosphate + L-Glutamate <=> L-Glutamine + 5-Phospho-alpha-D-ribose 1-diphosphate + H2O (R01072, EC 2.4.2.14). Catalysed by amidophosphoribosyltransferase: LLH06_07250.
L-Leucine <=> 4-Methyl-2-oxopentanoate. L-Leucine + 2-Oxoglutarate <=> 4-Methyl-2-oxopentanoate + L-Glutamate (R01090, EC 2.6.1.42). Catalysed by branched-chain amino acid aminotransferase: LLH06_12355, LLH06_17865.
alpha-D-Glucose <=> beta-D-Glucose (R01602, EC 5.1.3.3). Catalysed by aldose 1-epimerase: LLH06_13525, LLH06_16060.
N-Acetylornithine <=> N-Acetyl-L-glutamate 5-semialdehyde. N-Acetylornithine + 2-Oxoglutarate <=> N-Acetyl-L-glutamate 5-semialdehyde + L-Glutamate (R02283, EC 2.6.1.11). Catalysed by acetylornithine/N-succinyldiaminopimelate aminotransferase: LLH06_11235.
Bilirubin beta-diglucuronide <=> D-Urobilinogen. Bilirubin beta-diglucuronide + 2 H2O + 3 Reduced acceptor <=> D-Urobilinogen + 2 D-Glucuronate + 3 Acceptor (R04979, EC 3.2.1.31). Catalysed by beta-glucuronidase: LLH06_06085, LLH06_07525, LLH06_11910.
Prunasin <=> Mandelonitrile. Prunasin + H2O <=> Mandelonitrile + D-Glucose (R02558, EC 3.2.1.21). Catalysed by beta-glucosidase: LLH06_03730, LLH06_04210, LLH06_07540, LLH06_08350, bglX, LLH06_11850, LLH06_11855, LLH06_14945; beta-glucosidase: LLH06_09095, LLH06_13125.
Prunasin <=> Amygdalin. Prunasin + D-Glucose <=> Amygdalin + H2O (R02985, EC 3.2.1.21). Catalysed by beta-glucosidase: LLH06_03730, LLH06_04210, LLH06_07540, LLH06_08350, bglX, LLH06_11850, LLH06_11855, LLH06_14945; beta-glucosidase: LLH06_09095, LLH06_13125.
5-Phosphoribosylamine <=> 5'-Phosphoribosylglycinamide. ATP + 5-Phosphoribosylamine + Glycine <=> ADP + Orthophosphate + 5'-Phosphoribosylglycinamide (R04144, EC 6.3.4.13). Catalysed by phosphoribosylamine---glycine ligase: purD (LLH06_02975).
5'-Phosphoribosylglycinamide <=> 5'-Phosphoribosyl-N-formylglycinamide. 10-Formyltetrahydrofolate + 5'-Phosphoribosylglycinamide <=> Tetrahydrofolate + 5'-Phosphoribosyl-N-formylglycinamide (R04325, EC 2.1.2.2). Catalysed by phosphoribosylglycinamide formyltransferase 1: purN (LLH06_05870).
5'-Phosphoribosyl-N-formylglycinamide <=> 2-(Formamido)-N1-(5'-phosphoribosyl)acetamidine. ATP + 5'-Phosphoribosyl-N-formylglycinamide + L-Glutamine + H2O <=> ADP + Orthophosphate + 2-(Formamido)-N1-(5'-phosphoribosyl)acetamidine + L-Glutamate (R04463, EC 6.3.5.3). Catalysed by phosphoribosylformylglycinamidine synthase subunit PurS: purS (LLH06_15335); phosphoribosylformylglycinamidine synthase subunit PurQ / glutaminase: purQ; phosphoribosylformylglycinamidine synthase subunit PurL: purL (LLH06_05940).
2-(Formamido)-N1-(5'-phosphoribosyl)acetamidine <=> Aminoimidazole ribotide. ATP + 2-(Formamido)-N1-(5'-phosphoribosyl)acetamidine <=> ADP + Orthophosphate + Aminoimidazole ribotide (R04208, EC 6.3.3.1). Catalysed by phosphoribosylformylglycinamidine cyclo-ligase: LLH06_06790.
Aminoimidazole ribotide <=> 5-Carboxyamino-1-(5-phospho-D-ribosyl)imidazole. ATP + Aminoimidazole ribotide + HCO3- <=> ADP + Orthophosphate + 5-Carboxyamino-1-(5-phospho-D-ribosyl)imidazole (R07404, EC 6.3.4.18). Catalysed by 5-(carboxyamino)imidazole ribonucleotide synthase: LLH06_12150.
5-Carboxyamino-1-(5-phospho-D-ribosyl)imidazole <=> 1-(5-Phospho-D-ribosyl)-5-amino-4-imidazolecarboxylate (R07405, EC 5.4.99.18). Catalysed by 5-(carboxyamino)imidazole ribonucleotide mutase: purE (LLH06_12155).
1-(5-Phospho-D-ribosyl)-5-amino-4-imidazolecarboxylate <=> 1-(5'-Phosphoribosyl)-5-amino-4-(N-succinocarboxamide)-imidazole. ATP + 1-(5-Phospho-D-ribosyl)-5-amino-4-imidazolecarboxylate + L-Aspartate <=> ADP + Orthophosphate + 1-(5'-Phosphoribosyl)-5-amino-4-(N-succinocarboxamide)-imidazole (R04591, EC 6.3.2.6). Catalysed by phosphoribosylaminoimidazole-succinocarboxamide synthase: LLH06_13590.
1-(5'-Phosphoribosyl)-5-amino-4-(N-succinocarboxamide)-imidazole <=> 1-(5'-Phosphoribosyl)-5-amino-4-imidazolecarboxamide. 1-(5'-Phosphoribosyl)-5-amino-4-(N-succinocarboxamide)-imidazole <=> Fumarate + 1-(5'-Phosphoribosyl)-5-amino-4-imidazolecarboxamide (R04559, EC 4.3.2.2). Catalysed by adenylosuccinate lyase: purB (LLH06_09175).
1-(5'-Phosphoribosyl)-5-amino-4-imidazolecarboxamide <=> 1-(5'-Phosphoribosyl)-5-formamido-4-imidazolecarboxamide. 10-Formyltetrahydrofolate + 1-(5'-Phosphoribosyl)-5-amino-4-imidazolecarboxamide <=> Tetrahydrofolate + 1-(5'-Phosphoribosyl)-5-formamido-4-imidazolecarboxamide (R04560, EC 2.1.2.3). Catalysed by phosphoribosylaminoimidazolecarboxamide formyltransferase / IMP cyclohydrolase: purH.
2-Octaprenyl-6-methoxy-1,4-benzoquinone <=> 2-Octaprenyl-3-methyl-6-methoxy-1,4-benzoquinone. 2-Octaprenyl-6-methoxy-1,4-benzoquinone + S-Adenosyl-L-methionine <=> 2-Octaprenyl-3-methyl-6-methoxy-1,4-benzoquinone + S-Adenosyl-L-homocysteine (R04990). Catalysed by demethylmenaquinone methyltransferase / 2-methoxy-6-polyprenyl-1,4-benzoquinol methylase: ubiE.
UDP-glucose <=> D-Glucose 1-phosphate. UTP + D-Glucose 1-phosphate <=> Diphosphate + UDP-glucose (R00289, EC 2.7.7.9). Catalysed by UTP--glucose-1-phosphate uridylyltransferase: galU (LLH06_14995).
D-Fructose <=> D-Fructose 6-phosphate. ATP + D-Fructose <=> ADP + D-Fructose 6-phosphate (R00760, EC 2.7.1.4). Catalysed by fructokinase: LLH06_04545, LLH06_10205.
Sucrose <=> D-Fructose. Sucrose + H2O <=> D-Fructose + D-Glucose (R00801, EC 3.2.1.20, 3.2.1.26). Catalysed by alpha-glucosidase: LLH06_04780, LLH06_05915, LLH06_09500, LLH06_10235, LLH06_15030; beta-fructofuranosidase: LLH06_10185.
UDP-glucose <=> alpha,alpha'-Trehalose 6-phosphate. UDP-glucose + alpha-D-Glucose 6-phosphate <=> UDP + alpha,alpha'-Trehalose 6-phosphate (R02737, EC 2.4.1.15). Catalysed by trehalose 6-phosphate synthase/phosphatase: LLH06_08795.
alpha,alpha'-Trehalose 6-phosphate <=> alpha,alpha-Trehalose. alpha,alpha'-Trehalose 6-phosphate + H2O <=> alpha,alpha-Trehalose + Orthophosphate (R02778, EC 3.1.3.12). Catalysed by trehalose 6-phosphate synthase/phosphatase: LLH06_08795.
Enzyme N6-(dihydrolipoyl)lysine + NAD+ <=> Enzyme N6-(lipoyl)lysine + NADH + H+ (R07618, EC 1.8.1.4). Catalysed by dihydrolipoyl dehydrogenase: lpdA.

Other genes on the map:
plsX (LLH06_18835): phosphate acyltransferase PlsX [K03621; EC 2.3.1.274]
LLH06_17165: carbon-nitrogen hydrolase [K12251; EC 3.5.1.53]

Modules complete in this genome:
Valine/isoleucine biosynthesis, pyruvate => valine / 2-oxobutanoate => isoleucine (M00019)
Tryptophan biosynthesis, chorismate => tryptophan (M00023)
Histidine biosynthesis, PRPP => histidine (M00026)
Threonine biosynthesis, aspartate => homoserine => threonine (M00018)
Heme biosynthesis, plants and bacteria, glutamate => heme (M00121)
Leucine biosynthesis, 2-oxoisovalerate => 2-oxoisocaproate (M00432)
dTDP-L-Rha biosynthesis, Glc-1P => dTDP-L-Rha (M00793)
Astaxanthin biosynthesis, beta-carotene => astaxanthin (M01044)
